One subsystem of E. coli iJR904 (bioasp/meneco-pp), a genome-scale metabolic model of an organism or community that the file does not name: 7 reactions.
The model file names no subsystems; reactions are grouped by the subsystem or pathway that their identifiers have in BiGG, VMH, KEGG or MetaCyc, so a group may be only a fragment of its pathway.

reaction | equation | compartment | EC | gene rule | PMID
Histidinol-phosphatase | H2O + L-Histidinol phosphate => Phosphate + L-Histidinol | cytosol | 3.1.3.15 | - | -
Histidinol dehydrogenase | H2O + L-Histidinol + 2 NAD+ => 3 H+ + his-L + 2 NADH | cytosol | 1.1.1.23 | - | -
Phosphoribosyl-AMP cyclohydrolase | H2O + 1-(5-Phosphoribosyl)-AMP => 1-(5-Phosphoribosyl)-5-[(5-phosphoribosylamino)methylideneamino]imidazole-4-carboxamide | cytosol | 3.5.4.19 | - | -
1-(5-phosphoribosyl)-5-[(5-phosphoribosylamino)methylideneamino)imidazole-4-carboxamide isomerase | 1-(5-Phosphoribosyl)-5-[(5-phosphoribosylamino)methylideneamino]imidazole-4-carboxamide <=> 5-[(5-phospho-1-deoxyribulos-1-ylamino)methylideneamino]-1-(5-phosphoribosyl)imidazole-4-carboxamide | cytosol | 5.3.1.16 | - | -
Imidazole-glycerol-3-phosphate synthase | gln-L + 5-[(5-phospho-1-deoxyribulos-1-ylamino)methylideneamino]-1-(5-phosphoribosyl)imidazole-4-carboxamide => H+ + glu-L + D-erythro-1-(Imidazol-4-yl)glycerol 3-phosphate + 5-Amino-1-(5-Phospho-D-ribosyl)imidazole-4-carboxamide | cytosol | 2.4.2.-, 4.1.3.-, 4.3.2. | - | -
Phosphoribosylpyrophosphate synthetase | ATP C10H12N5O13P3 + Alpha-D-Ribose 5-phosphate <=> H+ + AMP C10H12N5O7P + 5-Phospho-alpha-D-ribose 1-diphosphate | cytosol | 2.7.6.1 | - | -
ATP phosphoribosyltransferase | ATP C10H12N5O13P3 + 5-Phospho-alpha-D-ribose 1-diphosphate => 1-(5-Phosphoribosyl)-ATP + Diphosphate | cytosol | 2.4.2.17 | - | -

Subsystem: Histidine metabolism